One subsystem of SRR9274767.asm1 (Gibbons-Lab/2021_microbiome_course_data), a genome-scale metabolic model of an organism or community that the file does not name: 159 reactions and 56 genes.
The model file names no subsystems; reactions are grouped by the subsystem or pathway that their identifiers have in BiGG, VMH, KEGG or MetaCyc, so a group may be only a fragment of its pathway.

1. 1,2 diacylglycerol transport via flipping (periplasm to cytoplasm, n-C12:0)
   1,2-Diacyl-sn-glycerol (didodecanoyl, n-C12:0) [periplasm] → 1,2-Diacyl-sn-glycerol (didodecanoyl, n-C12:0) [cytosol]
   MetaNetX MNXR94675

2. 1,2 diacylglycerol transport via flipping (periplasm to cytoplasm, n-C14:0)
   1,2-Diacyl-sn-glycerol (ditetradecanoyl, n-C14:0) [periplasm] → 1,2-Diacyl-sn-glycerol (ditetradecanoyl, n-C14:0) [cytosol]
   MetaNetX MNXR94676

3. 1,2 diacylglycerol transport via flipping (periplasm to cytoplasm, n-C16:0)
   1,2-Diacyl-sn-glycerol (dihexadecanoyl, n-C16:0) [periplasm] → 1,2-Diacyl-sn-glycerol (dihexadecanoyl, n-C16:0) [cytosol]
   MetaNetX MNXR94678

4. 1,2 diacylglycerol transport via flipping (periplasm to cytoplasm, n-C16:1)
   1,2-Diacyl-sn-glycerol (dihexadec-9-enoyl, n-C16:1) [periplasm] → 1,2-Diacyl-sn-glycerol (dihexadec-9-enoyl, n-C16:1) [cytosol]
   MetaNetX MNXR94679

5. 1,2 diacylglycerol transport via flipping (periplasm to cytoplasm, n-C18:0)
   1,2-Diacyl-sn-glycerol (dioctadecanoyl, n-C18:0) [periplasm] → 1,2-Diacyl-sn-glycerol (dioctadecanoyl, n-C18:0) [cytosol]
   MetaNetX MNXR94680

6. 1,2 diacylglycerol transport via flipping (periplasm to cytoplasm, n-C18:1)
   1,2-Diacyl-sn-glycerol (dioctadec-11-enoyl, n-C18:1) [periplasm] → 1,2-Diacyl-sn-glycerol (dioctadec-11-enoyl, n-C18:1) [cytosol]
   MetaNetX MNXR94681

7. 2 5 diketo D gluconate transport via proton symport  reversible  periplasm
   2,5-diketo-D-gluconate [periplasm] + H+ [periplasm] → 2,5-diketo-D-gluconate [cytosol] + H+ [cytosol]

8. 2-Acyl-sn-glycero-3-phosphatidate (n-C14:1) transporter via facilitated diffusion (periplasm)
   2-tetradec-7-enoyl-sn-glycerol 3-phosphate [periplasm] → 2-tetradec-7-enoyl-sn-glycerol 3-phosphate [cytosol]
   MetaNetX MNXR94745

9. 2-Acyl-sn-glycero-3-phosphoethanolamine (n-C12:0) transporter via facilitated diffusion (periplasm)
   2-Acyl-sn-glycero-3-phosphoethanolamine (n-C12:0) [periplasm] → 2-Acyl-sn-glycero-3-phosphoethanolamine (n-C12:0) [cytosol]
   MetaNetX MNXR94750

10. 2-Acyl-sn-glycero-3-phosphoethanolamine (n-C14:0) transporter via facilitated diffusion (periplasm)
   2-Acyl-sn-glycero-3-phosphoethanolamine (n-C14:0) [periplasm] → 2-Acyl-sn-glycero-3-phosphoethanolamine (n-C14:0) [cytosol]
   MetaNetX MNXR94751

11. 2-Acyl-sn-glycero-3-phosphoethanolamine (n-C14:1) transporter via facilitated diffusion (periplasm)
   2-Acyl-sn-glycero-3-phosphoethanolamine (n-C14:1) [periplasm] → 2-Acyl-sn-glycero-3-phosphoethanolamine (n-C14:1) [cytosol]
   MetaNetX MNXR94752

12. 2-Acyl-sn-glycero-3-phosphoethanolamine (n-C16:0) transporter via facilitated diffusion (periplasm)
   2-Acyl-sn-glycero-3-phosphoethanolamine (n-C16:0) [periplasm] → 2-Acyl-sn-glycero-3-phosphoethanolamine (n-C16:0) [cytosol]
   MetaNetX MNXR94753

13. 2-Acyl-sn-glycero-3-phosphoethanolamine (n-C16:1) transporter via facilitated diffusion (periplasm)
   2-Acyl-sn-glycero-3-phosphoethanolamine (n-C16:1) [periplasm] → 2-Acyl-sn-glycero-3-phosphoethanolamine (n-C16:1) [cytosol]
   MetaNetX MNXR94754

14. 2-Acyl-sn-glycero-3-phosphoethanolamine (n-C18:0) transporter via facilitated diffusion (periplasm)
   2-Acyl-sn-glycero-3-phosphoethanolamine (n-C18:0) [periplasm] → 2-Acyl-sn-glycero-3-phosphoethanolamine (n-C18:0) [cytosol]
   MetaNetX MNXR94755

15. 2-Acyl-sn-glycero-3-phosphoethanolamine (n-C18:1) transporter via facilitated diffusion (periplasm)
   2-Acyl-sn-glycero-3-phosphoethanolamine (n-C18:1) [periplasm] → 2-Acyl-sn-glycero-3-phosphoethanolamine (n-C18:1) [cytosol]
   MetaNetX MNXR94756

16. 2-Acyl-sn-glycero-3-phosphoglycerol (n-C12:0) transporter via facilitated diffusion (periplasm)
   2-Acyl-sn-glycero-3-phosphoglycerol (n-C12:0) [periplasm] → 2-Acyl-sn-glycero-3-phosphoglycerol (n-C12:0) [cytosol]
   MetaNetX MNXR94764

17. 2-Acyl-sn-glycero-3-phosphoglycerol (n-C16:1) transporter via facilitated diffusion (periplasm)
   2-Acyl-sn-glycero-3-phosphoglycerol (n-C16:1) [periplasm] → 2-Acyl-sn-glycero-3-phosphoglycerol (n-C16:1) [cytosol]
   MetaNetX MNXR94768

18. 2-Acyl-sn-glycero-3-phosphoglycerol (n-C18:1) transporter via facilitated diffusion (periplasm)
   2-Acyl-sn-glycero-3-phosphoglycerol (n-C18:1) [periplasm] → 2-Acyl-sn-glycero-3-phosphoglycerol (n-C18:1) [cytosol]
   MetaNetX MNXR94770

19. Adenine transport via proton symport (reversible) (periplasm)
   Adenine [periplasm] + H+ [periplasm] → Adenine [cytosol] + H+ [cytosol]
   Genes: k141_422_1
   Rhea 28719, 28720; MetaNetX MNXR95446

20. D-alanyl-D-alanine (DalaDala) transport via ABC system (periplasm)
   D-Alanyl-D-alanine [periplasm] + ATP [cytosol] + H2O [cytosol] → ADP [cytosol] + D-Alanyl-D-alanine [cytosol] + H+ [cytosol] + Phosphate [cytosol]
   Genes: k141_857_1
   MetaNetX MNXR95677

21. Ampicilin transport  periplasm
   Ampicillin [periplasm] → Ampicillin [cytosol]

22. L-arginine transport via ABC system (periplasm), EC 3.6.3.21
   L-Arginine [periplasm] + ATP [cytosol] + H2O [cytosol] → ADP [cytosol] + L-Arginine [cytosol] + H+ [cytosol] + Phosphate [cytosol]
   Genes: k141_1153_5
   Rhea 29879, 29880; MetaNetX MNXR95952

23. L-aspartate transport via ABC system (periplasm), EC 3.6.3.21
   L-Aspartate [periplasm] + ATP [cytosol] + H2O [cytosol] → ADP [cytosol] + L-Aspartate [cytosol] + H+ [cytosol] + Phosphate [cytosol]
   Genes: k141_1153_5 or k141_2993_1
   Rhea 29039, 29040; MetaNetX MNXR96103

24. L-aspartate uptake via facillitated diffusion
   L-Aspartate [periplasm] ⇌ L-Aspartate [cytosol]
   Genes: k141_493_3

25. Succinate:aspartate antiporter (periplasm)
   L-Aspartate [periplasm] + Succinate [cytosol] ⇌ L-Aspartate [cytosol] + Succinate [periplasm]
   Genes: k141_898_2
   Rhea 29343, 29344; MetaNetX MNXR104611

26. Succinate transport via diffusion in (periplasm)
   Succinate [periplasm] ⇌ Succinate [cytosol]
   Genes: k141_493_3

27. Succinate:fumarate antiporter (periplasm)
   Fumarate [periplasm] + Succinate [cytosol] ⇌ Fumarate [cytosol] + Succinate [periplasm]
   Genes: k141_898_2
   Rhea 29323, 29324; MetaNetX MNXR104633

28. Fumarate transport via diffusion in (periplasm)
   Fumarate [periplasm] ⇌ Fumarate [cytosol]
   Genes: k141_493_3

29. Succintate transport via proton symport (3 H) (periplasm)
   3 H+ [periplasm] + Succinate [periplasm] → 3 H+ [cytosol] + Succinate [cytosol]
   Genes: k141_898_2
   MetaNetX MNXR104621

30. Succinate:malate antiporter (periplasm)
   L-Malate [periplasm] + Succinate [cytosol] ⇌ L-Malate [cytosol] + Succinate [periplasm]
   Genes: k141_898_2
   Rhea 29327, 29328; MetaNetX MNXR97456

31. Succinate:D-tartrate antiporter (periplasm)
   Succinate [cytosol] + D-tartrate [periplasm] ⇌ Succinate [periplasm] + D-tartrate [cytosol]
   Genes: k141_898_2
   Rhea 34763, 34764; MetaNetX MNXR104642

32. D Tartrate facilitated transport periplasm
   D-tartrate [periplasm] ⇌ D-tartrate [cytosol]
   Genes: k141_341_1
   Rhea 35199, 35200; MetaNetX MNXR104722

33. L-asparate transport via proton symport (3 H) (periplasm)
   L-Aspartate [periplasm] + 3 H+ [periplasm] → L-Aspartate [cytosol] + 3 H+ [cytosol]
   Genes: k141_898_2
   MetaNetX MNXR96105

34. L-aspartate transport in via proton symport (periplasm)
   L-Aspartate [periplasm] + H+ [periplasm] → L-Aspartate [cytosol] + H+ [cytosol]
   Genes: k141_903_8
   MetaNetX MNXR96106

35. Calcium transport via ABC system (periplasm), EC 3.6.3.8
   ATP [cytosol] + Calcium [periplasm] + H2O [cytosol] → ADP [cytosol] + Calcium [cytosol] + H+ [cytosol] + Phosphate [cytosol]
   Genes: k141_1887_2
   Rhea 18105, 18106; MetaNetX MNXR96434

36. Cadmium (Cd+2) transport out via proton antiport (periplasm)
   Cadmium [cytosol] + H+ [periplasm] + Potassium [periplasm] → Cadmium [periplasm] + H+ [cytosol] + Potassium [cytosol]
   Genes: k141_2419_7 or (k141_2419_6 and k141_2419_7)
   MetaNetX MNXR96498

37. Choline transport via ABC system (periplasm)
   ATP [cytosol] + Choline [periplasm] + H2O [cytosol] → ADP [cytosol] + Choline [cytosol] + H+ [cytosol] + Phosphate [cytosol]
   Genes: k141_1558_1
   Rhea 38715, 38716; MetaNetX MNXR96691

38. Chloramphenicol transport via diffusion  periplasm to cytosol
   Chloramphenicol [periplasm] → Chloramphenicol [cytosol]

39. CO2 transporter via diffusion (periplasm)
   CO2 [periplasm] ⇌ CO2 [cytosol]
   Genes: none (spontaneous)
   MetaNetX MNXR96810

40. Cobalt transport out via proton antiporter (periplasm)
   Co2+ [cytosol] + H+ [periplasm] + Potassium [periplasm] → Co2+ [periplasm] + H+ [cytosol] + Potassium [cytosol]
   Genes: k141_2419_7 or (k141_2419_6 and k141_2419_7)
   MetaNetX MNXR96822

41. Copper transport via ABC system (periplasm), EC 3.6.3.4
   ATP [cytosol] + Copper [periplasm] + H2O [cytosol] → ADP [cytosol] + Copper [cytosol] + H+ [cytosol] + Phosphate [cytosol]
   Genes: k141_2455_1 or k141_30_11
   Rhea 10376, 10377; MetaNetX MNXR96952

42. Cytidine transport in via proton symport (periplasm)
   Cytidine [periplasm] + H+ [periplasm] → Cytidine [cytosol] + H+ [cytosol]
   Rhea 29983, 29984; MetaNetX MNXR97044

43. Co transport via diffusion (periplasm to cytosol)
   Carbon monoxide [periplasm] ⇌ Carbon monoxide [cytosol]
   Genes: none (spontaneous)
   MetaNetX MNXR96863

44. D-alanine transport in via proton symport (periplasm)
   D-Alanine [periplasm] + H+ [periplasm] → D-Alanine [cytosol] + H+ [cytosol]
   Rhea 28903, 28904; MetaNetX MNXR97135

45. Fatty-acid--CoA ligase (pentanoate / valerate transport via vectoral Co-A coupling)
   ATP [cytosol] + CoA [cytosol] + H+ [periplasm] + Pentanoate [periplasm] → AMP [cytosol] + H+ [cytosol] + Diphosphate [cytosol] + Pentanoyl-CoA [cytosol]
   Genes: k141_199_1
   MetaNetX MNXR99203

46. Formaldehyde transport via diffusion (periplasm)
   Formaldehyde [periplasm] ⇌ Formaldehyde [cytosol]
   Genes: none (spontaneous)
   MetaNetX MNXR99238

47. Iron(II) transport out via antiport (periplasm)
   Fe2+ [cytosol] + H+ [periplasm] + Potassium [periplasm] → Fe2+ [periplasm] + H+ [cytosol] + Potassium [cytosol]
   Genes: k141_2419_7 or (k141_2419_6 and k141_2419_7)
   MetaNetX MNXR99507

48. Enterochelin transport (secretion)
   Enterochelin [cytosol] + H+ [periplasm] → Enterochelin [periplasm] + H+ [cytosol]
   Rhea 29435, 29436; MetaNetX MNXR99550

49. L-fucose transport via proton symport (periplasm)
   L-Fucose [periplasm] + H+ [periplasm] → L-Fucose [cytosol] + H+ [cytosol]
   Genes: k141_2816_2
   MetaNetX MNXR99703

50. Fumarate transport via proton symport (3 H) (periplasm)
   Fumarate [periplasm] + 3 H+ [periplasm] → Fumarate [cytosol] + 3 H+ [cytosol]
   Genes: k141_898_2
   MetaNetX MNXR99712

51. D-galacturonate transport via proton symport, reversible (periplasm)
   D-Galacturonate [periplasm] + H+ [periplasm] → D-Galacturonate [cytosol] + H+ [cytosol]
   Genes: k141_1677_5 or k141_2508_1
   MetaNetX MNXR100020

52. D-galactose transport via ABC system (periplasm), EC 3.6.3.17
   ATP [cytosol] + D-Galactose [periplasm] + H2O [cytosol] → ADP [cytosol] + D-Galactose [cytosol] + H+ [cytosol] + Phosphate [cytosol]
   Genes: k141_2163_4
   MetaNetX MNXR100023

53. D-glucuronate transport via proton symport, reversible (periplasm)
   D-Glucuronate [periplasm] + H+ [periplasm] → D-Glucuronate [cytosol] + H+ [cytosol]
   Genes: k141_1677_5 or k141_2508_1
   Rhea 28955, 28956; MetaNetX MNXR100234

54. L-glutamine transport via ABC system (periplasm), EC 3.6.3.21
   ATP [cytosol] + L-Glutamine [periplasm] + H2O [cytosol] → ADP [cytosol] + L-Glutamine [cytosol] + H+ [cytosol] + Phosphate [cytosol]
   Genes: k141_1075_1
   Rhea 29895, 29896; MetaNetX MNXR100258

55. 4-aminobutyrate/glutamate antiport (periplasm)
   4-Aminobutanoate [cytosol] + L-Glutamate [periplasm] ⇌ 4-Aminobutanoate [periplasm] + L-Glutamate [cytosol]
   Genes: k141_2785_1
   Rhea 28919, 28920; MetaNetX MNXR100276

56. L-glutamate transport via ABC system (periplasm), EC 3.6.3.21
   ATP [cytosol] + L-Glutamate [periplasm] + H2O [cytosol] → ADP [cytosol] + L-Glutamate [cytosol] + H+ [cytosol] + Phosphate [cytosol]
   Genes: k141_1153_5 or k141_2993_1
   Rhea 29035, 29036; MetaNetX MNXR100299

57. L-glutamate transport via proton symport, reversible (periplasm)
   L-Glutamate [periplasm] + H+ [periplasm] → L-Glutamate [cytosol] + H+ [cytosol]
   Genes: k141_903_8
   MetaNetX MNXR100300

58. Glycerol transport via channel (periplasm)
   Glycerol [cytosol] ⇌ Glycerol [periplasm]
   Genes: k141_1144_1 (can also be spontaneous)
   Rhea 29675, 29676; MetaNetX MNXR100343

59. Glutathione export via ABC system (cytoplasm to periplasm)
   ATP [cytosol] + Reduced glutathione [cytosol] + H2O [cytosol] → ADP [cytosol] + Reduced glutathione [periplasm] + H+ [cytosol] + Phosphate [cytosol]
   Genes: k141_921_8 or k141_921_9
   Rhea 29787, 29788; MetaNetX MNXR100447

60. Guanine transport in via proton symport (periplasm)
   Guanine [periplasm] + H+ [periplasm] → Guanine [cytosol] + H+ [cytosol]
   Genes: k141_422_1
   MetaNetX MNXR100466

61. Guanine transport via diffusion (periplasm)
   Guanine [periplasm] ⇌ Guanine [cytosol]
   Genes: k141_422_1
   MetaNetX MNXR100465

62. H2O transport via diffusion (periplasm)
   H2O [periplasm] ⇌ H2O [cytosol]
   Genes: k141_1144_1 (can also be spontaneous)
   Rhea 29667, 29668; MetaNetX MNXR98641

63. Hydrogen transport diffusion (periplasm)
   Hydrogen [periplasm] ⇌ Hydrogen [cytosol]
   Genes: (k141_270_2 and k141_270_4) (can also be spontaneous)
   MetaNetX MNXR100495

64. Mercury  Hg2  transport via diffusion  periplasm to cytoplasm
   Mercury charged 2 [periplasm] → Mercury charged 2 [cytosol]

65. H+/K+ gastric/non-gastric P-ATPase and ABC ATPase (periplasm), EC 3.6.3.10, 3.6.3.12
   ATP [cytosol] + H2O [cytosol] + Potassium [periplasm] → ADP [cytosol] + H+ [periplasm] + Potassium [cytosol] + Phosphate [cytosol]
   Genes: k141_1499_1 and k141_1499_2
   Rhea 16777, 16778; MetaNetX MNXR100657

66. L-isoleucine transport via ABC system (periplasm)
   ATP [cytosol] + H2O [cytosol] + L-Isoleucine [periplasm] → ADP [cytosol] + H+ [cytosol] + L-Isoleucine [cytosol] + Phosphate [cytosol]
   Genes: k141_1153_5 or k141_2419_2 or k141_3112_1 or k141_3157_17 or (k141_2419_2 and k141_3112_1)
   Rhea 29819, 29820; MetaNetX MNXR100821

67. Indole transport via proton symport, irreversible (periplasm)
   H+ [periplasm] + Indole [periplasm] → H+ [cytosol] + Indole [cytosol]
   Genes: k141_1433_2 or (k141_1433_2 and k141_1470_43)
   Rhea 29227, 29228; MetaNetX MNXR100835

68. Inosine transport out via proton antiport (perisplasm)
   H+ [periplasm] + Inosine [cytosol] → H+ [cytosol] + Inosine [periplasm]
   Genes: k141_1090_1

69. L-alanyl-L-glutamate transport in via proton symport (periplasm)
   L-alanine-L-glutamate [periplasm] + H+ [periplasm] → L-alanine-L-glutamate [cytosol] + H+ [cytosol]
   Genes: k141_334_10
   Rhea 35131, 35132; MetaNetX MNXR101006

70. Lactose transport via proton aniport (periplasm)
   H+ [periplasm] + Lactose [cytosol] → H+ [cytosol] + Lactose [periplasm]
   Genes: k141_2275_2
   Rhea 28863, 28864; MetaNetX MNXR101026

71. L-leucine transport via ABC system (periplasm)
   ATP [cytosol] + H2O [cytosol] + L-Leucine [periplasm] → ADP [cytosol] + H+ [cytosol] + L-Leucine [cytosol] + Phosphate [cytosol]
   Genes: k141_1153_5 or k141_2419_2 or k141_3112_1 or k141_3157_17 or (k141_2419_2 and k141_3112_1)
   Rhea 29807, 29808; MetaNetX MNXR101054

72. Maltohexaose transport via ABC system (periplasm)
   ATP [cytosol] + H2O [cytosol] + Maltohexaose [periplasm] → ADP [cytosol] + H+ [cytosol] + Maltohexaose [cytosol] + Phosphate [cytosol]
   Genes: k141_1293_1
   MetaNetX MNXR101353

73. Malate transport via proton symport (3 H) (periplasm)
   3 H+ [periplasm] + L-Malate [periplasm] → 3 H+ [cytosol] + L-Malate [cytosol]
   Genes: k141_898_2
   MetaNetX MNXR101371

74. Methanol reversible transport via diffusion (periplasm)
   Methanol [periplasm] ⇌ Methanol [cytosol]
   Genes: none (spontaneous)
   Rhea 34871, 34872; MetaNetX MNXR101464

75. 1-O-methyl-Beta-D-glucuronate transport via proton symport (periplasm)
   H+ [periplasm] + 1-O-methyl-Beta-D-glucuronate [periplasm] → H+ [cytosol] + 1-O-methyl-Beta-D-glucuronate [cytosol]
   Genes: k141_2171_1

76. L-methionine transport via ABC system (periplasm)
   ATP [cytosol] + H2O [cytosol] + L-Methionine [periplasm] → ADP [cytosol] + H+ [cytosol] + L-Methionine [cytosol] + Phosphate [cytosol]
   Genes: k141_1037_2 or k141_1153_5 or k141_1176_13 or k141_2720_2
   Rhea 29779, 29780; MetaNetX MNXR101489

77. Magnesium transport in via proton symport (periplasm)
   H+ [periplasm] + Magnesium [periplasm] → H+ [cytosol] + Magnesium [cytosol]
   Genes: k141_1740_4
   MetaNetX MNXR101553

78. Passive diffusion
   M-Xylene [periplasm] ⇌ M-Xylene [cytosol]
   MetaNetX MNXR101794

79. Nitrogen exchange, diffusion (periplasm)
   Nitrogen [periplasm] ⇌ Nitrogen [cytosol]
   MetaNetX MNXR101799

80. Ammonia transport out via proton antiport
   H+ [periplasm] + Ammonium [cytosol] → H+ [cytosol] + Ammonium [periplasm]
   Genes: k141_554_1

81. Nickel transport out via antiport (periplasm)
   H+ [periplasm] + Potassium [periplasm] + Nickel [cytosol] → H+ [cytosol] + Potassium [cytosol] + Nickel [periplasm]
   Genes: k141_2419_7 or (k141_2419_6 and k141_2419_7)
   MetaNetX MNXR101957

82. Phosphatidate transport via ABC system (n-C14:0, periplasm)
   ATP [cytosol] + H2O [cytosol] + 1,2-ditetradecanoyl-sn-glycerol 3-phosphate [cytosol] → ADP [cytosol] + H+ [cytosol] + 1,2-ditetradecanoyl-sn-glycerol 3-phosphate [periplasm] + Phosphate [cytosol]
   Genes: k141_921_9
   MetaNetX MNXR102305

83. Phosphatidate transport via ABC system (n-C14:1, periplasm)
   ATP [cytosol] + H2O [cytosol] + 1,2-ditetradec-7-enoyl-sn-glycerol 3-phosphate [cytosol] → ADP [cytosol] + H+ [cytosol] + 1,2-ditetradec-7-enoyl-sn-glycerol 3-phosphate [periplasm] + Phosphate [cytosol]
   Genes: k141_921_9
   MetaNetX MNXR102306

84. Phosphatidate transport via ABC system (n-C16:0, periplasm)
   ATP [cytosol] + H2O [cytosol] + 1,2-dihexadecanoyl-sn-glycerol 3-phosphate [cytosol] → ADP [cytosol] + H+ [cytosol] + 1,2-dihexadecanoyl-sn-glycerol 3-phosphate [periplasm] + Phosphate [cytosol]
   Genes: k141_921_8 or k141_921_9
   MetaNetX MNXR102307

85. Phosphatidate transport via ABC system (n-C18:0, periplasm)
   ATP [cytosol] + H2O [cytosol] + 1,2-dioctadecanoyl-sn-glycerol 3-phosphate [cytosol] → ADP [cytosol] + H+ [cytosol] + 1,2-dioctadecanoyl-sn-glycerol 3-phosphate [periplasm] + Phosphate [cytosol]
   Genes: k141_921_8 or k141_921_9
   MetaNetX MNXR102309

86. Phosphatidate transport via ABC system (n-C18:1, periplasm)
   ATP [cytosol] + H2O [cytosol] + 1,2-dioctadec-11-enoyl-sn-glycerol 3-phosphate [cytosol] → ADP [cytosol] + H+ [cytosol] + 1,2-dioctadec-11-enoyl-sn-glycerol 3-phosphate [periplasm] + Phosphate [cytosol]
   Genes: k141_921_8 or k141_921_9
   MetaNetX MNXR102310

87. Phosphatidylethanolamine transport via ABC system (n-C12:0, periplasm)
   ATP [cytosol] + H2O [cytosol] + Phosphatidylethanolamine (didodecanoyl, n-C12:0) [cytosol] → ADP [cytosol] + H+ [cytosol] + Phosphatidylethanolamine (didodecanoyl, n-C12:0) [periplasm] + Phosphate [cytosol]
   Genes: k141_921_8 or k141_921_9
   MetaNetX MNXR102441

88. Phosphatidylethanolamine transport via ABC system (n-C14:0, periplasm)
   ATP [cytosol] + H2O [cytosol] + Phosphatidylethanolamine (ditetradecanoyl, n-C14:0) [cytosol] → ADP [cytosol] + H+ [cytosol] + Phosphatidylethanolamine (ditetradecanoyl, n-C14:0) [periplasm] + Phosphate [cytosol]
   Genes: k141_921_8 or k141_921_9
   MetaNetX MNXR102442

89. Phosphatidylethanolamine transport via ABC system (n-C14:1, periplasm)
   ATP [cytosol] + H2O [cytosol] + Phosphatidylethanolamine (ditetradec-7-enoyl, n-C14:1) [cytosol] → ADP [cytosol] + H+ [cytosol] + Phosphatidylethanolamine (ditetradec-7-enoyl, n-C14:1) [periplasm] + Phosphate [cytosol]
   Genes: k141_921_8 or k141_921_9
   MetaNetX MNXR102443

90. Phosphatidylethanolamine transport via ABC system (n-C16:0, periplasm)
   ATP [cytosol] + H2O [cytosol] + Phosphatidylethanolamine (dihexadecanoyl, n-C16:0) [cytosol] → ADP [cytosol] + H+ [cytosol] + Phosphatidylethanolamine (dihexadecanoyl, n-C16:0) [periplasm] + Phosphate [cytosol]
   Genes: k141_921_8 or k141_921_9
   MetaNetX MNXR102444

91. Phosphatidylethanolamine transport via ABC system (n-C16:1, periplasm)
   ATP [cytosol] + H2O [cytosol] + Phosphatidylethanolamine (dihexadec-9enoyl, n-C16:1) [cytosol] → ADP [cytosol] + H+ [cytosol] + Phosphatidylethanolamine (dihexadec-9enoyl, n-C16:1) [periplasm] + Phosphate [cytosol]
   Genes: k141_921_8 or k141_921_9
   MetaNetX MNXR102445

92. Phosphatidylethanolamine transport via ABC system (n-C18:0, periplasm)
   ATP [cytosol] + H2O [cytosol] + Phosphatidylethanolamine (dioctadecanoyl, n-C18:0) [cytosol] → ADP [cytosol] + H+ [cytosol] + Phosphatidylethanolamine (dioctadecanoyl, n-C18:0) [periplasm] + Phosphate [cytosol]
   Genes: k141_921_8 or k141_921_9
   MetaNetX MNXR102450

93. Phosphatidylethanolamine transport via ABC system (n-C18:1, periplasm)
   ATP [cytosol] + H2O [cytosol] + Phosphatidylethanolamine (dioctadec-11-enoyl, n-C18:1) [cytosol] → ADP [cytosol] + H+ [cytosol] + Phosphatidylethanolamine (dioctadec-11-enoyl, n-C18:1) [periplasm] + Phosphate [cytosol]
   Genes: k141_921_8 or k141_921_9
   MetaNetX MNXR102459

94. Phosphatidylglycerol transport via ABC system (n-C12:0, periplasm)
   ATP [cytosol] + H2O [cytosol] + Phosphatidylglycerol (didodecanoyl, n-C12:0) [cytosol] → ADP [cytosol] + H+ [cytosol] + Phosphatidylglycerol (didodecanoyl, n-C12:0) [periplasm] + Phosphate [cytosol]
   Genes: k141_921_8 or k141_921_9
   MetaNetX MNXR102516

95. Phosphatidylglycerol transport via ABC system (n-C14:0, periplasm)
   ATP [cytosol] + H2O [cytosol] + Phosphatidylglycerol (ditetradecanoyl, n-C14:0) [cytosol] → ADP [cytosol] + H+ [cytosol] + Phosphatidylglycerol (ditetradecanoyl, n-C14:0) [periplasm] + Phosphate [cytosol]
   Genes: k141_921_8 or k141_921_9
   MetaNetX MNXR102517

96. Phosphatidylglycerol transport via ABC system (n-C14:1, periplasm)
   ATP [cytosol] + H2O [cytosol] + Phosphatidylglycerol (ditetradec-7-enoyl, n-C14:1) [cytosol] → ADP [cytosol] + H+ [cytosol] + Phosphatidylglycerol (ditetradec-7-enoyl, n-C14:1) [periplasm] + Phosphate [cytosol]
   Genes: k141_921_8 or k141_921_9
   MetaNetX MNXR102518

97. Phosphatidylglycerol transport via ABC system (n-C16:0, periplasm)
   ATP [cytosol] + H2O [cytosol] + Phosphatidylglycerol (dihexadecanoyl, n-C16:0) [cytosol] → ADP [cytosol] + H+ [cytosol] + Phosphatidylglycerol (dihexadecanoyl, n-C16:0) [periplasm] + Phosphate [cytosol]
   Genes: k141_921_8 or k141_921_9
   MetaNetX MNXR102519

98. Phosphatidylglycerol transport via ABC system (n-C16:1, periplasm)
   ATP [cytosol] + H2O [cytosol] + Phosphatidylglycerol (dihexadec-9-enoyl, n-C16:1) [cytosol] → ADP [cytosol] + H+ [cytosol] + Phosphatidylglycerol (dihexadec-9-enoyl, n-C16:1) [periplasm] + Phosphate [cytosol]
   Genes: k141_921_8 or k141_921_9
   MetaNetX MNXR102520

99. Phosphatidylglycerol transport via ABC system (n-C18:0, periplasm)
   ATP [cytosol] + H2O [cytosol] + Phosphatidylglycerol (dioctadecanoyl, n-C18:0) [cytosol] → ADP [cytosol] + H+ [cytosol] + Phosphatidylglycerol (dioctadecanoyl, n-C18:0) [periplasm] + Phosphate [cytosol]
   Genes: k141_921_8 or k141_921_9
   MetaNetX MNXR102521

100. Phosphatidylglycerol transport via ABC system (n-C18:1, periplasm)
   ATP [cytosol] + H2O [cytosol] + Phosphatidylglycerol (dioctadec-11-enoyl, n-C18:1) [cytosol] → ADP [cytosol] + H+ [cytosol] + Phosphatidylglycerol (dioctadec-11-enoyl, n-C18:1) [periplasm] + Phosphate [cytosol]
   Genes: k141_921_8 or k141_921_9
   MetaNetX MNXR102524

101. Phosphatidylglycerophosphate transport via ABC system (n-C12:0, periplasm)
   ATP [cytosol] + H2O [cytosol] + Phosphatidylglycerophosphate (didodecanoyl, n-C12:0) [cytosol] → ADP [cytosol] + H+ [cytosol] + Phosphatidylglycerophosphate (didodecanoyl, n-C12:0) [periplasm] + Phosphate [cytosol]
   Genes: k141_921_8 or k141_921_9
   MetaNetX MNXR102550

102. Phosphatidylglycerophosphate transport via ABC system (n-C14:0, periplasm)
   ATP [cytosol] + H2O [cytosol] + Phosphatidylglycerophosphate (ditetradecanoyl, n-C14:0) [cytosol] → ADP [cytosol] + H+ [cytosol] + Phosphatidylglycerophosphate (ditetradecanoyl, n-C14:0) [periplasm] + Phosphate [cytosol]
   Genes: k141_921_8 or k141_921_9
   MetaNetX MNXR102551

103. Phosphatidylglycerophosphate transport via ABC system (n-C14:1, periplasm)
   ATP [cytosol] + H2O [cytosol] + Phosphatidylglycerophosphate (ditetradec-7-enoyl, n-C14:1) [cytosol] → ADP [cytosol] + H+ [cytosol] + Phosphatidylglycerophosphate (ditetradec-7-enoyl, n-C14:1) [periplasm] + Phosphate [cytosol]
   Genes: k141_921_8 or k141_921_9
   MetaNetX MNXR102552

104. Phosphatidylglycerophosphate transport via ABC system (n-C16:0, periplasm)
   ATP [cytosol] + H2O [cytosol] + Phosphatidylglycerophosphate (dihexadecanoyl, n-C16:0) [cytosol] → ADP [cytosol] + H+ [cytosol] + Phosphatidylglycerophosphate (dihexadecanoyl, n-C16:0) [periplasm] + Phosphate [cytosol]
   Genes: k141_921_8 or k141_921_9
   MetaNetX MNXR102553

105. Phosphatidylglycerophosphate transport via ABC system (n-C16:1, periplasm)
   ATP [cytosol] + H2O [cytosol] + Phosphatidylglycerophosphate (dihexadec-9-enoyl, n-C16:1) [cytosol] → ADP [cytosol] + H+ [cytosol] + Phosphatidylglycerophosphate (dihexadec-9-enoyl, n-C16:1) [periplasm] + Phosphate [cytosol]
   Genes: k141_921_8 or k141_921_9
   MetaNetX MNXR102554

106. Phosphatidylglycerophosphate transport via ABC system (n-C18:0, periplasm)
   ATP [cytosol] + H2O [cytosol] + Phosphatidylglycerophosphate (dioctadecanoyl, n-C18:0) [cytosol] → ADP [cytosol] + H+ [cytosol] + Phosphatidylglycerophosphate (dioctadecanoyl, n-C18:0) [periplasm] + Phosphate [cytosol]
   Genes: k141_921_8 or k141_921_9
   MetaNetX MNXR102555

107. Phosphatidylglycerophosphate transport via ABC system (n-C18:1, periplasm)
   ATP [cytosol] + H2O [cytosol] + Phosphatidylglycerophosphate (dioctadec-11-enoyl, n-C18:1) [cytosol] → ADP [cytosol] + H+ [cytosol] + Phosphatidylglycerophosphate (dioctadec-11-enoyl, n-C18:1) [periplasm] + Phosphate [cytosol]
   Genes: k141_921_8 or k141_921_9
   MetaNetX MNXR102558

108. Phosphate transport in via three Na+ symporter (periplasm)
   3 Sodium [periplasm] + Phosphate [periplasm] → 3 Sodium [cytosol] + Phosphate [cytosol]
   Genes: k141_1691_1
   MetaNetX MNXR102874

109. Inorganic diphosphatase (one proton translocation) (periplasm), EC 3.6.1.1
   H2O [cytosol] + Diphosphate [cytosol] → H+ [periplasm] + 2 Phosphate [cytosol]
   Genes: k141_2165_2
   Rhea 24576, 24577; KEGG R00004; MetaNetX MNXR100808

110. Propanol transport in via proton symport (periplasm)
   H+ [periplasm] + 1-Propanol [periplasm] → H+ [cytosol] + 1-Propanol [cytosol]
   MetaNetX MNXR103124

111. L-Prolinylglycine (Pro-Gly) transport via ABC system (periplasm)
   ATP [cytosol] + H2O [cytosol] + L-Prolinylglycine [periplasm] → ADP [cytosol] + H+ [cytosol] + Phosphate [cytosol] + L-Prolinylglycine [cytosol]
   MetaNetX MNXR103190

112. Putrescine transport via ABC system (periplasm), EC 3.6.3.31
   ATP [cytosol] + H2O [cytosol] + Putrescine [periplasm] → ADP [cytosol] + H+ [cytosol] + Phosphate [cytosol] + Putrescine [cytosol]
   Genes: k141_1075_1 or k141_1653_5 or k141_2993_1 or k141_3028_2
   Rhea 29995, 29996; MetaNetX MNXR103338

113. P methyltoluene passive diffusion
   P-methyltoluene [periplasm] → P-methyltoluene [cytosol]
   MetaNetX MNXR103388

114. R 3 Hydroxy acid transport diffusion C50   periplasm
   3 Hydroxypentanoic acid [periplasm] ⇌ 3 Hydroxypentanoic acid [cytosol]

115. D-ribose transport via ABC system (periplasm), EC 3.6.3.17
   ATP [cytosol] + H2O [cytosol] + D-Ribose [periplasm] → ADP [cytosol] + H+ [cytosol] + Phosphate [cytosol] + D-Ribose [cytosol]
   Genes: k141_1653_5 or k141_2163_4 or k141_2419_2
   Rhea 29903, 29904; MetaNetX MNXR104034

116. L-rhamnose transport via proton symport (periplasm)
   H+ [periplasm] + L-Rhamnose [periplasm] → H+ [cytosol] + L-Rhamnose [cytosol]
   Genes: k141_658_2
   Rhea 29947, 29948; MetaNetX MNXR104041

117. Salmochelin S4 transport via ABC system periplasm
   ATP [cytosol] + H2O [cytosol] + Salmochelin-S4 [cytosol] → ADP [cytosol] + H+ [cytosol] + Phosphate [cytosol] + Salmochelin-S4 [periplasm]
   MetaNetX MNXR104260

118. Sulfite transport via ABC system (periplasm)
   ATP [cytosol] + H2O [cytosol] + Sulfite [periplasm] → ADP [cytosol] + H+ [cytosol] + Phosphate [cytosol] + Sulfite [cytosol]
   Genes: k141_1153_5 or k141_3028_2
   MetaNetX MNXR104458

119. Sulfate transport via sodium symport
   Sodium [periplasm] + Sulfate [periplasm] → Sodium [cytosol] + Sulfate [cytosol]
   Genes: k141_1880_1

120. D-tartrate transport via proton symport (3 H) (periplasm)
   3 H+ [periplasm] + D-tartrate [periplasm] → 3 H+ [cytosol] + D-tartrate [cytosol]
   Genes: k141_898_2
   MetaNetX MNXR104725

121. L-threonine transport via ABC system (periplasm)
   ATP [cytosol] + H2O [cytosol] + L-Threonine [periplasm] → ADP [cytosol] + H+ [cytosol] + Phosphate [cytosol] + L-Threonine [cytosol]
   Genes: k141_2419_2 or k141_3112_1 or (k141_2419_2 and k141_3112_1)
   MetaNetX MNXR104849

122. Trinitrotoluene transport via diffusion  periplasm to cytosol  irreversible
   2 4 6 Trinitrotoluene [periplasm] → 2 4 6 Trinitrotoluene [cytosol]

123. Toluene transport via diffusion
   Toluene [periplasm] → Toluene [cytosol]
   MetaNetX MNXR104917

124. Tetracycline transport
   H+ [periplasm] + Tetracycline [periplasm] → H+ [cytosol] + Tetracycline [cytosol]

125. Uracil transport in via proton symport (periplasm)
   H+ [periplasm] + Uracil [periplasm] → H+ [cytosol] + Uracil [cytosol]
   Genes: k141_3133_3 or k141_422_1
   Rhea 29239, 29240; MetaNetX MNXR105148

126. Urea transport via facilitate diffusion (periplasm)
   Urea [periplasm] ⇌ Urea [cytosol]
   Genes: k141_1144_1
   Rhea 32799, 32800; MetaNetX MNXR105156

127. L-valine transport via ABC system (periplasm)
   ATP [cytosol] + H2O [cytosol] + L-Valine [periplasm] → ADP [cytosol] + H+ [cytosol] + Phosphate [cytosol] + L-Valine [cytosol]
   Genes: k141_1153_5 or k141_2419_2 or k141_3112_1 or k141_3157_17 or (k141_2419_2 and k141_3112_1)
   Rhea 29803, 29804; MetaNetX MNXR105187

128. Xanthine transport in via proton symport (periplasm)
   H+ [periplasm] + Xanthine [periplasm] → H+ [cytosol] + Xanthine [cytosol]
   Genes: k141_3133_3 or k141_422_1
   Rhea 29663, 29664; MetaNetX MNXR105227

129. Zinc transport out via antiport (periplasm)
   H+ [periplasm] + Potassium [periplasm] + Zinc [cytosol] → H+ [cytosol] + Potassium [cytosol] + Zinc [periplasm]
   Genes: k141_2419_7 or (k141_2419_6 and k141_2419_7)
   MetaNetX MNXR105279

130. Autoinducer-2 ABC transporter
   ATP [cytosol] + H2O [cytosol] + (2R,4S)-2-methyl-2,3,3,4-tetrahydroxytetrahydrofuran [periplasm] → ADP [cytosol] + H+ [cytosol] + (2R,4S)-2-methyl-2,3,3,4-tetrahydroxytetrahydrofuran [cytosol] + Phosphate [cytosol]
   Genes: k141_1653_5

131. Quorum signal AI-2 exporter
   (2R,4S)-2-methyl-2,3,3,4-tetrahydroxytetrahydrofuran [cytosol] → (2R,4S)-2-methyl-2,3,3,4-tetrahydroxytetrahydrofuran [periplasm]

132. L-alanine transport via ABC system (periplasm)
   L-Alanine [periplasm] + ATP [cytosol] + H2O [cytosol] → ADP [cytosol] + L-Alanine [cytosol] + H+ [cytosol] + Phosphate [cytosol]
   Genes: k141_2419_2 or k141_3112_1 or k141_3157_17
   MetaNetX MNXR95703

133. L-alanine export via facilited diffusion
   L-Alanine [cytosol] → L-Alanine [periplasm]

134. L-alanine transport in via proton symport (periplasm)
   L-Alanine [periplasm] + H+ [periplasm] → L-Alanine [cytosol] + H+ [cytosol]
   Genes: k141_334_10
   Rhea 29443, 29444; MetaNetX MNXR95704

135. L-alanine transport in via sodium symport (periplasm)
   L-Alanine [periplasm] + Sodium [periplasm] → L-Alanine [cytosol] + Sodium [cytosol]
   Genes: k141_479_1
   Rhea 29283, 29284; MetaNetX MNXR95692

136. L-arabinose transport via ABC system (periplasm), EC 3.6.3.17
   L-Arabinose [periplasm] + ATP [cytosol] + H2O [cytosol] → ADP [cytosol] + L-Arabinose [cytosol] + H+ [cytosol] + Phosphate [cytosol]
   Genes: k141_2419_2
   MetaNetX MNXR95935

137. L-arabinose transport via proton antiport (periplasm)
   L-Arabinose [cytosol] + H+ [periplasm] → L-Arabinose [periplasm] + H+ [cytosol]
   Genes: k141_2275_2
   MetaNetX MNXR95937

138. Chromate transport via ABC system (periplasm)
   ATP [cytosol] + Chromate [periplasm] + H2O [cytosol] → ADP [cytosol] + Chromate [cytosol] + H+ [cytosol] + Phosphate [cytosol]
   Genes: k141_1153_5 or k141_3028_2
   MetaNetX MNXR96912

139. Chromate transport out via proton antiport (cytoplasm to periplasm)
   Chromate [cytosol] + H+ [periplasm] → Chromate [periplasm] + H+ [cytosol]
   Genes: k141_1693_2
   MetaNetX MNXR96913

140. L-cysteine export via ABC system (cytoplasm to periplasm), EC 3.6.3.21
   ATP [cytosol] + L-Cysteine [cytosol] + H2O [cytosol] → ADP [cytosol] + L-Cysteine [periplasm] + H+ [cytosol] + Phosphate [cytosol]
   Genes: k141_921_8 or k141_921_9
   Rhea 29783, 29784; MetaNetX MNXR97026

141. L-cysteine uptake via ABC system (periplasm), EC 3.6.3.21
   ATP [cytosol] + L-Cysteine [periplasm] + H2O [cytosol] → ADP [cytosol] + L-Cysteine [cytosol] + H+ [cytosol] + Phosphate [cytosol]
   Genes: k141_1653_5
   Rhea 29783, 29784; MetaNetX MNXR97025

142. D-arabinose transport via proton symport (periplasm)
   D Arabinose [periplasm] + H+ [periplasm] → D Arabinose [cytosol] + H+ [cytosol]
   MetaNetX MNXR97148

143. D-arabinose transport via proton antiport (periplasm)
   D Arabinose [cytosol] + H+ [periplasm] → D Arabinose [periplasm] + H+ [cytosol]
   Genes: k141_2275_2
   MetaNetX MNXR97149

144. Glycine betaine transport via ABC system (periplasm)
   ATP [cytosol] + Glycine betaine [periplasm] + H2O [cytosol] → ADP [cytosol] + Glycine betaine [cytosol] + H+ [cytosol] + Phosphate [cytosol]
   Genes: k141_1558_1
   Rhea 32783, 32784; MetaNetX MNXR100314

145. Glycine betaine transport via proton antiport (periplasm)
   Glycine betaine [cytosol] + H+ [periplasm] → Glycine betaine [periplasm] + H+ [cytosol]

146. Glycine transport in via sodium symport (periplasm)
   Glycine [periplasm] + Sodium [periplasm] → Glycine [cytosol] + Sodium [cytosol]
   Genes: k141_479_1
   MetaNetX MNXR100351

147. Glycine transport via facillitated diffusion
   Glycine [cytosol] ⇌ Glycine [periplasm]
   Genes: k141_1144_1

148. Guanosine transport in via proton symport (periplasm)
   Guanosine [periplasm] + H+ [periplasm] → Guanosine [cytosol] + H+ [cytosol]
   MetaNetX MNXR100434

149. Guanosine transport out via proton antiport (periplasm)
   Guanosine [cytosol] + H+ [periplasm] → Guanosine [periplasm] + H+ [cytosol]
   Genes: k141_1090_1

150. L-lysine transport via ABC system (periplasm), EC 3.6.3.21
   ATP [cytosol] + H2O [cytosol] + L-Lysine [periplasm] → ADP [cytosol] + H+ [cytosol] + L-Lysine [cytosol] + Phosphate [cytosol]
   Genes: k141_1153_5
   Rhea 29887, 29888; MetaNetX MNXR101265

151. L-lysine transport out via proton antiport (cytoplasm to periplasm)
   H+ [periplasm] + L-Lysine [cytosol] → H+ [cytosol] + L-Lysine [periplasm]
   Genes: k141_1976_2
   MetaNetX MNXR101267

152. Melibiose transport in via symport (periplasm)
   H+ [periplasm] + Melibiose [periplasm] → H+ [cytosol] + Melibiose [cytosol]
   Genes: k141_2171_1
   MetaNetX MNXR138587

153. Melibiose transport in via antiport (periplasm)
   H+ [periplasm] + Melibiose [cytosol] → H+ [cytosol] + Melibiose [periplasm]
   Genes: k141_2275_2
   MetaNetX MNXR138588

154. Manganese transport in via permease (no H+)
   Manganese [cytosol] → Manganese [periplasm]
   Genes: k141_2097_2

155. Manganese (Mn+2) transport in via proton symport (periplasm)
   H+ [periplasm] + Manganese [periplasm] → H+ [cytosol] + Manganese [cytosol]
   Genes: k141_1119_8 or k141_30_11
   Rhea 29007, 29008; MetaNetX MNXR101681

156. Protoheme transport via ABC system  periplasm to cytosol
   ATP [cytosol] + H2O [cytosol] + Protoheme [periplasm] → ADP [cytosol] + H+ [cytosol] + Protoheme [cytosol] + Phosphate [cytosol]
   Genes: k141_2141_102 and k141_3157_17

157. Protoheme transport via ABC system (periplasm), EC 3.6.3.41
   ATP [cytosol] + H2O [cytosol] + Protoheme [cytosol] → ADP [cytosol] + H+ [cytosol] + Protoheme [periplasm] + Phosphate [cytosol]
   Genes: k141_2163_4
   Rhea 19261, 19262; MetaNetX MNXR102624

158. Spermidine transport via ABC system (periplasm), EC 3.6.3.31
   ATP [cytosol] + H2O [cytosol] + Spermidine [periplasm] → ADP [cytosol] + H+ [cytosol] + Phosphate [cytosol] + Spermidine [cytosol]
   Genes: k141_1075_1 or k141_2993_1
   Rhea 29999, 30000; MetaNetX MNXR104494

159. Spermidine transport out via proton antiport (periplasm)
   H+ [periplasm] + Spermidine [cytosol] → H+ [cytosol] + Spermidine [periplasm]
   Rhea 28735, 28736; MetaNetX MNXR104497

Genes: k141_422_1, k141_1653_5, k141_857_1, k141_2419_2, k141_3112_1, k141_3157_17, k141_334_10, k141_479_1, k141_2275_2, k141_1153_5, k141_2993_1, k141_898_2, k141_903_8, k141_493_3, k141_1887_2, k141_2419_7, k141_2419_6, k141_1558_1, k141_3028_2, k141_1693_2, k141_2455_1, k141_30_11, k141_921_8, k141_921_9, k141_199_1, k141_2816_2, k141_1677_5, k141_2508_1, k141_2163_4, k141_1075_1, k141_2785_1, k141_1144_1, k141_1090_1, k141_270_2, k141_270_4, k141_1499_1, k141_1499_2, k141_1433_2, k141_1470_43, k141_1976_2, k141_1293_1, k141_2171_1, k141_1037_2, k141_1176_13, k141_2720_2, k141_1740_4, k141_2097_2, k141_1119_8, k141_554_1, k141_2141_102, k141_1691_1, k141_2165_2, k141_658_2, k141_1880_1, k141_341_1, k141_3133_3

Subsystem: Transport, Inner Membrane